L-isoleucine degradation I in an organism that the file does not name
Subsystem of halo_metacycmodel_80 (Halo-GEM), a genome-scale metabolic model of an organism that the file does not name. It holds 3 reactions and 4 genes.

1. branched-chain-amino-acid aminotransferase;isoleucine transaminase;L-isoleucine:2-oxoglutarate aminotransferase, EC 2.6.1.42
   2-oxoglutarate + L-isoleucine ⇌ (S)-3-methyl-2-oxopentanoate + L-glutamate  (system)
   Genes: g2635

2. 2-keto-3-methyl-valerate dehydrogenase;3-methyl-2-oxopentanoate dehydrogenase, EC 1.2.1.25
   (S)-3-methyl-2-oxopentanoate + coenzyme A + NAD+ ⇌ 2-methylbutanoyl-CoA + CO2 + NADH  (system)
   Genes: g2494 or g3033

3. 2-methylacetoacetyl-coenzyme A reductase;3-hydroxy-2-methylbutyryl-CoA dehydrogenase, EC 1.1.1.178
   (2S,3S)-3-hydroxy-2-methylbutanoyl-CoA + NAD+ ⇌ 2-methylacetoacetyl-CoA + NADH + H+  (system)
   Genes: g3283

Genes: g2635, g3283, g2494, g3033